AGORA2 Klebsiella pneumoniae KCTC 2242: Butanoate metabolism
Organism: Klebsiella pneumoniae KCTC 2242
15 reactions and 27 genes.
Reactions are grouped by the subsystem they have in other AGORA2 strains.

reaction | equation | compartment | EC | gene rule | PMID
Acetyl-CoA:acetoacetyl-CoA transferase, reversible | Acetoacetyl-CoA + Acetate <=> Acetoacetate + Acetyl-CoA | cytoplasm | 2.8.3.8 | (KPN2242_RS16990 or KPN2242_RS11910) and (KPN2242_RS16985 or KPN2242_RS11910) | -
(R)-3-Hydroxybutanoate:NAD+ oxidoreductase | (R)-3-hydroxybutyrate + Nicotinamide adenine dinucleotide <=> Acetoacetate + proton + Nicotinamide adenine dinucleotide - reduced | cytoplasm | 1.1.1.30 | KPN2242_RS11370 or KPN2242_RS13795 or WP_002908202.1 | -
acetoin dehydrogenase complex | (R)-Acetoin + Coenzyme A + Nicotinamide adenine dinucleotide <=> Acetaldehyde + Acetyl-CoA + proton + Nicotinamide adenine dinucleotide - reduced | cytoplasm | 2.3.1.190 | KPN2242_RS03980 and KPN2242_RS03985 and KPN2242_RS03990 and unknown gene | -
Acetyl-CoA:butyrate-CoA transferase, reversible | Acetate + Butanoyl-CoA <=> Acetyl-CoA + Butyrate | cytoplasm | 2.8.3.8 | (KPN2242_RS11910 or KPN2242_RS16985) and (KPN2242_RS11910 or KPN2242_RS16990) | -
acetolactate decarboxylase | (S)-2-Acetolactate + proton => (R)-Acetoin + Carbon dioxide | cytoplasm | 4.1.1.5 | KPN2242_RS13805 or WP_002908205.1 | -
R R butanediol dehydrogenase | R R 2 3 Butanediol + Nicotinamide adenine dinucleotide <=> (R)-Acetoin + proton + Nicotinamide adenine dinucleotide - reduced | cytoplasm | 1.1.1.4 | KPN2242_RS13815 | -
Glutaconyl-1-CoA carboxy-lyase | Glutaconoyl-CoA <=> crotonoyl-CoA(4-) + Carbon dioxide | cytoplasm | - | WP_004159719.1 | -
acyl-CoA dehydrogenase (butanoyl-CoA) | crotonoyl-CoA(4-) + proton + Nicotinamide adenine dinucleotide - reduced <=> Butanoyl-CoA + Nicotinamide adenine dinucleotide | cytoplasm | 1.3.8.1 | KPN2242_RS03830 or KPN2242_RS14070 | -
acyl-CoA dehydrogenase (butanoyl-CoA) | Butanoyl-CoA + Flavin adenine dinucleotide oxidized => crotonoyl-CoA(4-) + Flavin adenine dinucleotide reduced | cytoplasm | - | WP_004222074.1 or WP_004223003.1 or KPN2242_RS04590 | -
glutaryl-CoA dehydrogenase | Flavin adenine dinucleotide oxidized + glutaryl-CoA(5-) + proton => crotonoyl-CoA(4-) + Carbon dioxide + Flavin adenine dinucleotide reduced | cytoplasm | 1.3.8.6 | - | -
malate decarboxylating oxidoreductase (decarboxylating) | D-Malate + Nicotinamide adenine dinucleotide => Carbon dioxide + Nicotinamide adenine dinucleotide - reduced + Pyruvate | cytoplasm | 1.1.1.83 | KPN2242_RS08555 and KPN2242_RS08555 | -
acetoacetyl-CoA reductase reversible | Acetoacetyl-CoA + proton + Nicotinamide adenine dinucleotide phosphate - reduced => (S)-3-hydroxybutanoyl-CoA(4-) + Nicotinamide adenine dinucleotide phosphate | cytoplasm | - | WP_004898706.1 or KPN2242_RS13785 or WP_004898706.1 or KPN2242_RS13785 | -
(S)-3-Hydroxybutanoyl-coa[c] 3-epimerase | (S)-3-hydroxybutanoyl-CoA(4-) <=> (R)-3-hydroxybutanoyl-CoA(4-) | cytoplasm | 5.1.2.3 | KPN2242_RS17440 or KPN2242_RS25830 or KPN2242_RS25830 or KPN2242_RS17440 | -
succinate-semialdehyde dehydrogenase (NAD), reversible | Water + Nicotinamide adenine dinucleotide + Succinic semialdehyde <=> 2 proton + Nicotinamide adenine dinucleotide - reduced + Succinate | cytoplasm | 1.2.1.16, 1.2.1.24 | KPN2242_RS02115 or KPN2242_RS11570 or WP_004146794.1 | -
succinate-semialdehyde dehydrogenase (NADP), reversible | Water + Nicotinamide adenine dinucleotide phosphate + Succinic semialdehyde <=> 2 proton + Nicotinamide adenine dinucleotide phosphate - reduced + Succinate | cytoplasm | 1.2.1.16 | KPN2242_RS03940 | -

Genes: KPN2242_RS17440, KPN2242_RS25830, KPN2242_RS16990, KPN2242_RS11910, KPN2242_RS16985, KPN2242_RS13805, WP_002908205.1, KPN2242_RS03830, KPN2242_RS14070, WP_004222074.1, WP_004223003.1, KPN2242_RS04590, KPN2242_RS03980, KPN2242_RS03985, KPN2242_RS03990, KPN2242_RS11370, KPN2242_RS13795, WP_002908202.1, KPN2242_RS13815, WP_004159719.1, KPN2242_RS08555, WP_004898706.1, KPN2242_RS13785, KPN2242_RS02115, KPN2242_RS11570, WP_004146794.1, KPN2242_RS03940